Galactose metabolism in Escherichia coli UMNF18
Subsystem of AGORA2 Escherichia coli UMNF18, a genome-scale metabolic model of Escherichia coli UMNF18, version 2.01. It holds 11 reactions and 12 genes.

1. galactonate dehydratase (GALCTND), EC 4.2.1.6
   D-Galactonate → 2-Dehydro-3-deoxy-D-galactonate + Water  (cytosol)
   Genes: UMNF18_RS05490

2. 2-dehydro-3-deoxygalactonokinase (DDGALK), EC 2.7.1.58
   2-Dehydro-3-deoxy-D-galactonate + ATP → 2-Dehydro-3-deoxy-D-galactonate 6-phosphate + ADP + proton  (cytosol)
   Genes: UMNF18_RS05480

3. 2-dehydro-3-deoxy-6-phosphogalactonate aldolase (DDPGALA), EC 4.1.2.21
   2-Dehydro-3-deoxy-D-galactonate 6-phosphate ⇌ Glyceraldehyde 3-phosphate + Pyruvate  (cytosol)
   Genes: UMNF18_RS05485

4. Tagatose-bisphosphate aldolase (TGBPA), EC 4.1.2.40
   D-Tagatose 1,6-biphosphate ⇌ Dihydroxyacetone phosphate + Glyceraldehyde 3-phosphate  (cytosol)
   Genes: UMNF18_RS08170

5. Galactitol-1-phosphate dehydrogenase (GLTPD), EC 1.1.1.251
   Galactitol 1-phosphate + Nicotinamide adenine dinucleotide ⇌ proton + Nicotinamide adenine dinucleotide - reduced + D-Tagatose 6-phosphate  (cytosol)
   Genes: UMNF18_RS14205

6. b-galactosidase (LACZ), EC 3.2.1.23
   Water + Lactose → D-Galactose + D-glucose  (cytosol)
   Genes: UMNF18_RS24480

7. Galactokinase (GALK), EC 2.7.1.6
   ATP + D-Galactose → ADP + D-galactopyranose 1-phosphate + proton  (cytosol)
   Genes: UMNF18_RS22490

8. Galactose-1-Phosphate Uridylyltransferase (GALT), EC 2.7.7.10, 2.7.7.64
   D-galactopyranose 1-phosphate + proton + UTP ⇌ Diphosphate + UDP-D-galactose(2-)  (cytosol)
   Genes: UMNF18_RS22485

9. UDPglucose 4-Epimerase (UDPG4E), EC 5.1.3.2
   UDPglucose ⇌ UDP-D-galactose(2-)  (cytosol)
   Genes: UMNF18_RS14420 or UMNF18_RS22480

10. UDPglucose-Hexose-1-Phosphate Uridylyltransferase (UGLT), EC 2.7.7.12
   D-galactopyranose 1-phosphate + UDPglucose ⇌ D-Glucose 1-phosphate + UDP-D-galactose(2-)  (cytosol)

11. UTP-Glucose-1-Phosphate Uridylyltransferase (GALU), EC 2.7.7.9
   D-Glucose 1-phosphate + proton + UTP ⇌ Diphosphate + UDPglucose  (cytosol)
   Genes: UMNF18_RS14425 or UMNF18_RS18795